RNA degradation - Brucella abortus bv. 9 C68
KEGG pathway babu03018
Organism: Brucella abortus bv. 9 C68 (Prokaryotes > Bacteria > Alphaproteobacteria > Brucella)
Derived from the reference map by orthology, which does not show that the pathway is active here.
Class: Genetic Information Processing > Folding, sorting and degradation

## Genes
- rppH (DK53_1765): RNA pyrophosphohydrolase [K08311; EC 3.6.1.-]
- DK53_905: ribonuclease, Rne/Rng family domain protein [K08300; EC 3.1.26.12]
- eno (DK53_1122): phosphopyruvate hydratase [K01689; EC 4.2.1.11]
- pnp (DK53_2082): polyribonucleotide nucleotidyltransferase [K00962; EC 2.7.7.8]
- DK53_1038: hypothetical protein [K11927; EC 5.6.2.7]
- rnr (DK53_2608): ribonuclease R [K12573; EC 3.1.13.1]
- DK53_136: hypothetical protein [K05592; EC 5.6.2.7]
- rho (DK53_1982): transcription termination factor Rho [K03628]
- DK53_818: metallo-beta-lactamase superfamily protein [K12574; EC 3.1.-.-]
- dnaK (DK53_2043): chaperone protein DnaK [K04043]
- groL (DK53_2949): chaperonin GroL [K04077; EC 5.6.1.7]
- hfq (DK53_1103): RNA chaperone Hfq [K03666]
- ppk1 (DK53_753): polyphosphate kinase 1 [K00937; EC 2.7.4.1]
- ppk2 (DK53_336): polyphosphate kinase 2 [K22468; EC 2.7.4.34]
- DK53_1510: poly A polymerase head domain protein [K00970; EC 2.7.7.19]
